One subsystem of AGORA2 Escherichia coli EPECa14, a genome-scale metabolic model of Escherichia coli EPECa14, version 2.01: 6 reactions and 6 genes.

1. CMP-N-acetylneuraminate:alpha-N-acetylneuraminyl-2,3-beta-D-galactoside alpha-2,8-N-acetylneuraminyltransferase
   CMP-N-acetyl-beta-neuraminate(2-) + alpha-N-acetylneuraminosyl-(2->3)-beta-D-galactosyl-(1->4)-beta-D-glucosylceramide(1-) <-> CMP + GD3 + proton  (cytosol)
   Genes: ECEPECA14_RS00400 or WP_000347235.1

2. CMP-N-acetylneuraminate:alpha-N-acetylneuraminyl-2,3-beta-D-galactoside alpha-2,8-N-acetylneuraminyltransferase
   alpha-N-Acetylneuraminyl-2,3-beta-D-galactosyl-R + CMP-N-acetyl-beta-neuraminate(2-) <-> alpha-N-Acetylneuraminyl-2,8-alpha-N-acetylneuraminyl-2,3-beta-D- galactosyl-R + CMP + proton  (cytosol)
   Genes: WP_000347235.1 or ECEPECA14_RS00400

3. Acylneuraminyl hydrolase
   N-acetylneuraminate + GT1b <-> GQ1 + Water  (cytosol)
   Genes: WP_000871517.1

4. Acylneuraminyl hydrolase
   N-acetylneuraminate + D-galactosyl-N-acylsphingosine + proton <-> N-Acetylneuraminyl-Galactosylceramide + Water  (cytosol)
   Genes: WP_000871517.1

5. D-Galactosyl-N-acetyl-D-galactosaminyl-(N-acetylneuraminyl)-D- galactosyl-D-glucosylceramide galactohydrolase
   ganglioside GM1 + Water <-> N-Acetyl-D-galactosaminyl-1,4-beta-N-acetylneuraminyl-2,3-alpha-D- galactosyl-1,4-beta-D-glucosylceramide + D-Galactose  (cytosol)
   Genes: ECEPECA14_RS00050

6. UDP-alpha-D-galactose:D-galactosyl-(1->4)-beta-D-glucosyl-R 3-beta-galactosyltransferase
   D-Galactosyl-1,4-beta-D-glucosyl-R + UDP-D-galactose(2-) <-> D-Galactosyl-1,3-beta-D-galactosyl-1,4-beta-D-glucosyl-R + proton + UDP  (cytosol)
   Genes: WP_000139659.1 or ECEPECA14_RS24125

Subsystem: N-glycan degradation